# 2-Oxocarboxylic acid metabolism - Vitis riparia (riverbank grape)
KEGG pathway vri01210
Organism: Vitis riparia (riverbank grape) (Eukaryotes > Plants > Eudicots > Grape family)
The steps and any description are KEGG's general ones. This genome's genes are matched to them by orthology.
Class: Pathway map

[Valine/isoleucine biosynthesis, pyruvate => valine / 2-oxobutanoate => isoleucine (module M00019, complete in this genome)]
1) Pyruvate => (S)-2-Acetolactate. (S)-2-Acetolactate + CO2 <=> 2 Pyruvate (R00226, EC 2.2.1.6). Catalysed by acetolactate synthase I/II/III large subunit: 117905184, 117930738, 117933282; acetolactate synthase I/III small subunit: 117914636, 117917456.
2) (S)-2-Acetolactate <=> 3-Hydroxy-3-methyl-2-oxobutanoic acid (R05071, EC 1.1.1.86). Catalysed by ketol-acid reductoisomerase: 117926726.
3) 3-Hydroxy-3-methyl-2-oxobutanoic acid => (R)-2,3-Dihydroxy-3-methylbutanoate. (R)-2,3-Dihydroxy-3-methylbutanoate + NADP+ <=> 3-Hydroxy-3-methyl-2-oxobutanoic acid + NADPH + H+ (R04440, EC 1.1.1.86). Catalysed by ketol-acid reductoisomerase: 117926726.
Alternative to steps 2-3: (S)-2-Acetolactate => (R)-2,3-Dihydroxy-3-methylbutanoate. (R)-2,3-Dihydroxy-3-methylbutanoate + NADP+ <=> (S)-2-Acetolactate + NADPH + H+ (R04439, EC 1.1.1.86). Catalysed by ketol-acid reductoisomerase: 117926726.
4) (R)-2,3-Dihydroxy-3-methylbutanoate => 3-Methyl-2-oxobutanoic acid. (R)-2,3-Dihydroxy-3-methylbutanoate <=> 3-Methyl-2-oxobutanoic acid + H2O (R04441, EC 4.2.1.9). Catalysed by dihydroxy-acid dehydratase: 117914519.
5) 3-Methyl-2-oxobutanoic acid <=> L-Valine. L-Valine + 2-Oxoglutarate <=> 3-Methyl-2-oxobutanoic acid + L-Glutamate (R01214, EC 2.6.1.42). Catalysed by branched-chain amino acid aminotransferase: 117907405, 117907781, 117918734.
6) New starting compound: 2-Oxobutanoate => (S)-2-Aceto-2-hydroxybutanoate. Pyruvate + 2-Oxobutanoate <=> (S)-2-Aceto-2-hydroxybutanoate + CO2 (R08648, EC 2.2.1.6). Catalysed by acetolactate synthase I/II/III large subunit: 117905184, 117930738, 117933282; acetolactate synthase I/III small subunit: 117914636, 117917456.
7) (S)-2-Aceto-2-hydroxybutanoate <=> (R)-3-Hydroxy-3-methyl-2-oxopentanoate (R05069, EC 1.1.1.86). Catalysed by ketol-acid reductoisomerase: 117926726.
8) (R)-3-Hydroxy-3-methyl-2-oxopentanoate => (R)-2,3-Dihydroxy-3-methylpentanoate. (R)-2,3-Dihydroxy-3-methylpentanoate + NADP+ <=> (R)-3-Hydroxy-3-methyl-2-oxopentanoate + NADPH + H+ (R05068, EC 1.1.1.86). Catalysed by ketol-acid reductoisomerase: 117926726.
9) (R)-2,3-Dihydroxy-3-methylpentanoate => (S)-3-Methyl-2-oxopentanoic acid. (R)-2,3-Dihydroxy-3-methylpentanoate <=> (S)-3-Methyl-2-oxopentanoic acid + H2O (R05070, EC 4.2.1.9). Catalysed by dihydroxy-acid dehydratase: 117914519.
10) (S)-3-Methyl-2-oxopentanoic acid <=> L-Isoleucine. L-Isoleucine + 2-Oxoglutarate <=> (S)-3-Methyl-2-oxopentanoic acid + L-Glutamate (R02199, EC 2.6.1.42). Catalysed by branched-chain amino acid aminotransferase: 117907405, 117907781, 117918734.

[Citrate cycle, first carbon oxidation, oxaloacetate => 2-oxoglutarate (module M00010, complete in this genome)]
1) Oxaloacetate + Acetyl-CoA => Citrate. Citrate + CoA <=> Acetyl-CoA + H2O + Oxaloacetate (R00351, EC 2.3.3.1). Catalysed by citrate synthase: 117926507, 117928738.
2) Citrate => Isocitrate. Citrate <=> cis-Aconitate + H2O (R01325, EC 4.2.1.3). Catalysed by aconitate hydratase: 117908908, 117913627, 117926812. Then: Isocitrate <=> cis-Aconitate + H2O (R01900, EC 4.2.1.3). Catalysed by aconitate hydratase: 117908908, 117913627, 117926812. Alternatively: Citrate <=> Isocitrate (R01324, EC 4.2.1.3). Catalysed by aconitate hydratase: 117908908, 117913627, 117926812.
3) Isocitrate => 2-Oxoglutarate. Isocitrate + NADP+ <=> Oxalosuccinate + NADPH + H+ (R01899, EC 1.1.1.42). Catalysed by isocitrate dehydrogenase: 117908406, 117912817, 117931359. Then: Oxalosuccinate <=> 2-Oxoglutarate + CO2 (R00268, EC 1.1.1.42). Catalysed by isocitrate dehydrogenase: 117908406, 117912817, 117931359. Alternatively: Isocitrate + NADP+ <=> 2-Oxoglutarate + CO2 + NADPH + H+ (R00267, EC 1.1.1.42). Catalysed by isocitrate dehydrogenase: 117908406, 117912817, 117931359. Alternatively: Isocitrate + NAD+ <=> 2-Oxoglutarate + CO2 + NADH + H+ (R00709, EC 1.1.1.41). Catalysed by isocitrate dehydrogenase (NAD+): 117911313, 117912970, 117920740.

[Ornithine biosynthesis, glutamate => ornithine (module M00028, complete in this genome)]
1) L-Glutamate => N-Acetyl-L-glutamate. Acetyl-CoA + L-Glutamate <=> CoA + N-Acetyl-L-glutamate (R00259, EC 2.3.1.1). Catalysed by glutamate N-acetyltransferase / amino-acid N-acetyltransferase: 117921321; amino-acid N-acetyltransferase: 117918326.
2) N-Acetyl-L-glutamate => N-Acetyl-L-glutamate 5-phosphate. ATP + N-Acetyl-L-glutamate <=> ADP + N-Acetyl-L-glutamate 5-phosphate (R02649, EC 2.7.2.8). Catalysed by acetylglutamate kinase: 117911994.
3) N-Acetyl-L-glutamate 5-phosphate => N-Acetyl-L-glutamate 5-semialdehyde. N-Acetyl-L-glutamate 5-semialdehyde + Orthophosphate + NADP+ <=> N-Acetyl-L-glutamate 5-phosphate + NADPH + H+ (R03443, EC 1.2.1.38). Catalysed by N-acetyl-gamma-glutamyl-phosphate reductase: 117908887, 117910519.
4) N-Acetyl-L-glutamate 5-semialdehyde => N-Acetylornithine. N-Acetylornithine + 2-Oxoglutarate <=> N-Acetyl-L-glutamate 5-semialdehyde + L-Glutamate (R02283, EC 2.6.1.11). Catalysed by acetylornithine aminotransferase: 117910618, 117922568.
5) N-Acetylornithine => L-Ornithine. N-Acetylornithine + H2O <=> Acetate + L-Ornithine (R00669, EC 3.5.1.14, 3.5.1.16). Catalysed by acetylornithine deacetylase: 117931351; aminoacylase: 117907410, 117911867. Alternatively: N-Acetylornithine + L-Glutamate <=> L-Ornithine + N-Acetyl-L-glutamate (R02282, EC 2.3.1.35). Catalysed by glutamate N-acetyltransferase / amino-acid N-acetyltransferase: 117921321.

[Leucine biosynthesis, 2-oxoisovalerate => 2-oxoisocaproate (module M00432, complete in this genome)]
1) 3-Methyl-2-oxobutanoic acid + Acetyl-CoA => alpha-Isopropylmalate. alpha-Isopropylmalate + CoA <=> Acetyl-CoA + 3-Methyl-2-oxobutanoic acid + H2O (R01213, EC 2.3.3.13). Catalysed by 2-isopropylmalate synthase: 117914643.
2) alpha-Isopropylmalate => (2R,3S)-3-Isopropylmalate. alpha-Isopropylmalate <=> 2-Isopropylmaleate + H2O (R03968, EC 4.2.1.33). Catalysed by 3-isopropylmalate/(R)-2-methylmalate dehydratase large subunit: 117913937, 117920171; 3-isopropylmalate/(R)-2-methylmalate dehydratase small subunit: 117923141. Then: (2R,3S)-3-Isopropylmalate <=> 2-Isopropylmaleate + H2O (R04001, EC 4.2.1.33). Catalysed by 3-isopropylmalate/(R)-2-methylmalate dehydratase large subunit: 117913937, 117920171; 3-isopropylmalate/(R)-2-methylmalate dehydratase small subunit: 117923141.
3) (2R,3S)-3-Isopropylmalate => 4-Methyl-2-oxopentanoate. (2R,3S)-3-Isopropylmalate + NAD+ <=> (2S)-2-Isopropyl-3-oxosuccinate + NADH + H+ (R04426, EC 1.1.1.85). Catalysed by 3-isopropylmalate dehydrogenase: 117927150. Then: 4-Methyl-2-oxopentanoate + CO2 <=> (2S)-2-Isopropyl-3-oxosuccinate (R01652). Non-enzymatic.

[Isoleucine biosynthesis, pyruvate => 2-oxobutanoate (module M00535, partly present)]
1) Pyruvate => (R)-2-Methylmalate. Reaction R07399. No gene is listed for this step.
2) (R)-2-Methylmalate => 2-Methylmaleate. (R)-2-Methylmalate <=> 2-Methylmaleate + H2O (R03896, EC 4.2.1.35). Catalysed by 3-isopropylmalate/(R)-2-methylmalate dehydratase large subunit: 117913937, 117920171; 3-isopropylmalate/(R)-2-methylmalate dehydratase small subunit: 117923141.
3) 2-Methylmaleate => D-erythro-3-Methylmalate. 2-Methylmaleate + H2O <=> D-erythro-3-Methylmalate (R03898, EC 4.2.1.35). Catalysed by 3-isopropylmalate/(R)-2-methylmalate dehydratase large subunit: 117913937, 117920171; 3-isopropylmalate/(R)-2-methylmalate dehydratase small subunit: 117923141.
4) D-erythro-3-Methylmalate => 2-Oxobutanoate. 2-Oxobutanoate + CO2 + NADH + H+ <=> D-erythro-3-Methylmalate + NAD+ (R00994, EC 1.1.1.85). Catalysed by 3-isopropylmalate dehydrogenase: 117927150.

[Further reactions]
L-Aspartate => 4-Phospho-L-aspartate. ATP + L-Aspartate <=> ADP + 4-Phospho-L-aspartate (R00480, EC 2.7.2.4). Catalysed by aspartate kinase: 117919964, 117930862.
4-Phospho-L-aspartate => L-Aspartate 4-semialdehyde. L-Aspartate 4-semialdehyde + Orthophosphate + NADP+ <=> 4-Phospho-L-aspartate + NADPH + H+ (R02291, EC 1.2.1.11). Catalysed by aspartate-semialdehyde dehydrogenase: 117924137.
2-Oxoglutarate <=> L-Glutamate. L-Alanine + 2-Oxoglutarate <=> Pyruvate + L-Glutamate (R00258, EC 2.6.1.2). Catalysed by alanine transaminase: 117922102; glutamate--glyoxylate aminotransferase: 117913055.
Links 2-Oxoglutarate + L-Phenylalanine and L-Glutamate + Phenylpyruvate. L-Phenylalanine + 2-Oxoglutarate <=> Phenylpyruvate + L-Glutamate (R00694, EC 2.6.1.1). Catalysed by aspartate aminotransferase, chloroplastic: 117913594; aspartate aminotransferase, cytoplasmic: 117905881, 117913190, 117925418; aspartate aminotransferase, mitochondrial: 117919691, 117925803.
Links 2-Oxoglutarate + L-Tyrosine and L-Glutamate + 3-(4-Hydroxyphenyl)pyruvate. L-Tyrosine + 2-Oxoglutarate <=> 3-(4-Hydroxyphenyl)pyruvate + L-Glutamate (R00734, EC 2.6.1.1). Catalysed by aspartate aminotransferase, chloroplastic: 117913594; aspartate aminotransferase, cytoplasmic: 117905881, 117913190, 117925418; aspartate aminotransferase, mitochondrial: 117919691, 117925803.
2-Oxoglutarate => Succinyl-CoA. 2-Oxoglutarate + CoA + NAD+ <=> Succinyl-CoA + CO2 + NADH + H+ (R08549, EC 1.2.1.105). Catalysed by 2-oxoglutarate dehydrogenase E1 component: 117928084; dihydrolipoyl dehydrogenase: 117914863, 117914956, 117929810; 2-oxoglutarate dehydrogenase E2 component (dihydrolipoamide succinyltransferase): 117923705.
2-Oxoadipate => Glutaryl-CoA. 2-Oxoadipate + CoA + NAD+ <=> Glutaryl-CoA + CO2 + NADH + H+ (R01933, EC 1.2.1.-). Catalysed by dihydrolipoyl dehydrogenase: 117914863, 117914956, 117929810; 2-oxoglutarate dehydrogenase E2 component (dihydrolipoamide succinyltransferase): 117923705.
Pyruvate => Acetyl-CoA. Pyruvate + CoA + NAD+ <=> Acetyl-CoA + CO2 + NADH + H+ (R00209, EC 1.2.1.104). Catalysed by pyruvate dehydrogenase E1 component subunit alpha: 117915666, 117922231, 117932378; pyruvate dehydrogenase E1 component subunit beta: 117903965, 117913390, 117919833, 117925665; dihydrolipoyl dehydrogenase: 117914863, 117914956, 117929810; pyruvate dehydrogenase E2 component (dihydrolipoyllysine-residue acetyltransferase): 117907742, 117918191, 117922242, 117925731, 117928878.
3-Methyl-2-oxobutanoic acid => 2-Methylpropanoyl-CoA. 3-Methyl-2-oxobutanoic acid + CoA + NAD+ <=> 2-Methylpropanoyl-CoA + CO2 + NADH + H+ (R01210, EC 1.2.1.25). Catalysed by 2-oxoisovalerate dehydrogenase E1 component subunit alpha: 117907158; 2-oxoisovalerate dehydrogenase E1 component subunit beta: 117916102; dihydrolipoyl dehydrogenase: 117914863, 117914956, 117929810; 2-oxoisovalerate dehydrogenase E2 component (dihydrolipoyl transacylase): 117914946.
2-Oxobutanoate <=> (S)-2-Aminobutanoate. (S)-2-Aminobutanoate + 2-Oxoglutarate <=> 2-Oxobutanoate + L-Glutamate (R10991, EC 2.6.1.42). Catalysed by branched-chain amino acid aminotransferase: 117907405, 117907781, 117918734.
2-Oxobutanoate <=> (S)-2-Aminobutanoate. L-Alanine + 2-Oxobutanoate <=> Pyruvate + (S)-2-Aminobutanoate (R10992, EC 2.6.1.44). Catalysed by alanine-glyoxylate transaminase / (R)-3-amino-2-methylpropionate-pyruvate transaminase: 117916925, 117919030, 117919662.
(S)-3-Methyl-2-oxopentanoic acid => (S)-2-Methylbutanoyl-CoA. (S)-3-Methyl-2-oxopentanoic acid + CoA + NAD+ <=> (S)-2-Methylbutanoyl-CoA + CO2 + NADH + H+ (R03171, EC 1.2.1.25). Catalysed by 2-oxoisovalerate dehydrogenase E1 component subunit alpha: 117907158; 2-oxoisovalerate dehydrogenase E1 component subunit beta: 117916102; dihydrolipoyl dehydrogenase: 117914863, 117914956, 117929810; 2-oxoisovalerate dehydrogenase E2 component (dihydrolipoyl transacylase): 117914946.
Oxaloacetate <=> L-Aspartate. L-Aspartate + 2-Oxoglutarate <=> Oxaloacetate + L-Glutamate (R00355, EC 2.6.1.1). Catalysed by aspartate aminotransferase, chloroplastic: 117913594; aspartate aminotransferase, cytoplasmic: 117905881, 117913190, 117925418; aspartate aminotransferase, mitochondrial: 117919691, 117925803.
alpha-Isopropylmalate => (2R,3S)-3-Isopropylmalate. (2R,3S)-3-Isopropylmalate <=> alpha-Isopropylmalate (R10170, EC 4.2.1.33). Catalysed by 3-isopropylmalate/(R)-2-methylmalate dehydratase large subunit: 117913937, 117920171; 3-isopropylmalate/(R)-2-methylmalate dehydratase small subunit: 117923141.
(2R,3S)-3-Isopropylmalate => 4-Methyl-2-oxopentanoate. (2R,3S)-3-Isopropylmalate + NAD+ <=> 4-Methyl-2-oxopentanoate + CO2 + NADH + H+ (R10052, EC 1.1.1.85). Catalysed by 3-isopropylmalate dehydrogenase: 117927150.
4-Methyl-2-oxopentanoate <=> L-Leucine. L-Leucine + 2-Oxoglutarate <=> 4-Methyl-2-oxopentanoate + L-Glutamate (R01090, EC 2.6.1.42). Catalysed by branched-chain amino acid aminotransferase: 117907405, 117907781, 117918734.
4-Methyl-2-oxopentanoate => 3-Methylbutanoyl-CoA. 4-Methyl-2-oxopentanoate + CoA + NAD+ <=> 3-Methylbutanoyl-CoA + CO2 + NADH + H+ (R01651, EC 1.2.1.25). Catalysed by 2-oxoisovalerate dehydrogenase E1 component subunit alpha: 117907158; 2-oxoisovalerate dehydrogenase E1 component subunit beta: 117916102; dihydrolipoyl dehydrogenase: 117914863, 117914956, 117929810; 2-oxoisovalerate dehydrogenase E2 component (dihydrolipoyl transacylase): 117914946.
L-Alanine <=> Pyruvate. L-Alanine + Glyoxylate <=> Pyruvate + Glycine (R00369, EC 2.6.1.44). Catalysed by alanine-glyoxylate transaminase / (R)-3-amino-2-methylpropionate-pyruvate transaminase: 117916925, 117919030, 117919662; alanine-glyoxylate transaminase / serine-glyoxylate transaminase / serine-pyruvate transaminase: 117916508; glutamate--glyoxylate aminotransferase: 117913055.
Indolylmethylthiohydroximate => Indolylmethyl-desulfoglucosinolate. Indolylmethylthiohydroximate + UDP-glucose <=> Indolylmethyl-desulfoglucosinolate + UDP (R08164, EC 2.4.1.195). Catalysed by N-hydroxythioamide S-beta-glucosyltransferase: 117920122, 117934503.
2-(2'-Methylthio)ethylmalic acid <=> 3-(2'-Methylthio)ethylmalic acid (R08620, EC 4.2.1.170). Catalysed by 3-isopropylmalate/(R)-2-methylmalate dehydratase large subunit: 117913937, 117920171.
Links 2-Oxo-5-methylthiopentanoic acid and Homomethionine. 2-Oxo-5-methylthiopentanoic acid + L-Amino acid <=> Homomethionine + 2-Oxo acid (R08622, EC 2.6.1.-). Catalysed by branched-chain amino acid aminotransferase: 117907405, 117907781, 117918734.
4-Methylthiobutylthiohydroximate => 3-Methylthiopropyl-desulfoglucosinolate. 4-Methylthiobutylthiohydroximate + UDP-glucose <=> 3-Methylthiopropyl-desulfoglucosinolate + UDP (R08668, EC 2.4.1.195). Catalysed by N-hydroxythioamide S-beta-glucosyltransferase: 117920122, 117934503.
2-(3'-Methylthio)propylmalic acid <=> 3-(3'-Methylthio)propylmalic acid (R08624, EC 4.2.1.170). Catalysed by 3-isopropylmalate/(R)-2-methylmalate dehydratase large subunit: 117913937, 117920171.
Links 2-Oxo-6-methylthiohexanoic acid and Dihomomethionine. 2-Oxo-6-methylthiohexanoic acid + L-Amino acid <=> Dihomomethionine + 2-Oxo acid (R08626, EC 2.6.1.-). Catalysed by branched-chain amino acid aminotransferase: 117907405, 117907781, 117918734.
2-(4'-Methylthio)butylmalic acid <=> 3-(4'-Methylthio)butylmalic acid (R08628, EC 4.2.1.170). Catalysed by 3-isopropylmalate/(R)-2-methylmalate dehydratase large subunit: 117913937, 117920171.
2-(5'-Methylthio)pentylmalic acid <=> 3-(5'-Methylthio)pentylmalic acid (R08634, EC 4.2.1.170). Catalysed by 3-isopropylmalate/(R)-2-methylmalate dehydratase large subunit: 117913937, 117920171.
2-(6'-Methylthio)hexylmalic acid <=> 3-(6'-Methylthio)hexylmalic acid (R08641, EC 4.2.1.170). Catalysed by 3-isopropylmalate/(R)-2-methylmalate dehydratase large subunit: 117913937, 117920171.
2-(7'-Methylthio)heptylmalic acid <=> 3-(7'-Methylthio)heptylmalic acid (R08645, EC 4.2.1.170). Catalysed by 3-isopropylmalate/(R)-2-methylmalate dehydratase large subunit: 117913937, 117920171.
L-Phenylalanine => (E)-Phenylacetaldoxime. L-Phenylalanine + 2 Oxygen + 2 [Reduced NADPH---hemoprotein reductase] <=> (E)-Phenylacetaldoxime + 2 [Oxidized NADPH---hemoprotein reductase] + CO2 + 3 H2O (R09578, EC 1.14.14.40). Catalysed by phenylalanine N-monooxygenase: 117916857, 117916953, 117927469, 117927736, 117927737, 117927992, 117928002, 117928012.
Phenylacetothiohydroximate => Benzyl-desulfoglucosinolate. UDP-glucose + Phenylacetothiohydroximate <=> UDP + Desulfoglucotropeolin (R03213, EC 2.4.1.195). Catalysed by N-hydroxythioamide S-beta-glucosyltransferase: 117920122, 117934503.

[Modules complete in this genome]
Valine/isoleucine biosynthesis, pyruvate => valine / 2-oxobutanoate => isoleucine (M00019)
Ornithine biosynthesis, glutamate => ornithine (M00028)
Citrate cycle, first carbon oxidation, oxaloacetate => 2-oxoglutarate (M00010)
Leucine biosynthesis, 2-oxoisovalerate => 2-oxoisocaproate (M00432)
Pyruvate oxidation, pyruvate => acetyl-CoA (M00307)
